Cardiolipin Biosynthesis CL(a-13:0/i-21:0/i-15:0/a-25:0)[rac] (SMP0580801)

Organism: Bos taurus
Category: Metabolite Pathway / Metabolic
Propagated by homology from SMP0482346

Description
Cardiolipin (CL) is an important component of the inner mitochondrial membrane where it constitutes about 20% of the total lipid composition. It is essential for the optimal function of numerous enzymes that are involved in mitochondrial energy metabolism (Wikipedia). Cardiolipin biosynthesis occurs mainly in the mitochondria, but there also exists an alternative synthesis route for CDP-diacylglycerol that takes place in the endoplasmic reticulum. This second route may supplement this pathway. All membrane-localized enzymes are coloured dark green in the image. First, dihydroxyacetone phosphate (or glycerone phosphate) from glycolysis is used by the cytosolic enzyme glycerol-3-phosphate dehydrogenase [NAD(+)] to synthesize sn-glycerol 3-phosphate. Second, the mitochondrial outer membrane enzyme glycerol-3-phosphate acyltransferase esterifies an acyl-group to the sn-1 position of sn-glycerol 3-phosphate to form 1-acyl-sn-glycerol 3-phosphate (lysophosphatidic acid or LPA). Third, the enzyme 1-acyl-sn-glycerol-3-phosphate acyltransferase converts LPA into phosphatidic acid (PA or 1,2-diacyl-sn-glycerol 3-phosphate) by esterifying an acyl-group to the sn-2 position of the glycerol backbone. PA is then transferred to the inner mitochondrial membrane to continue cardiolipin synthesis. Fourth, magnesium-dependent phosphatidate cytidylyltransferase catalyzes the conversion of PA into CDP-diacylglycerol. Fifth, CDP-diacylglycerol--glycerol-3-phosphate 3-phosphatidyltransferase synthesizes phosphatidylglycerophosphate (PGP). Sixth, phosphatidylglycerophosphatase and protein-tyrosine phosphatase dephosphorylates PGP to form phosphatidylglycerol (PG). Last, cardiolipin synthase catalyzes the synthesis of cardiolipin by transferring a phosphatidyl group from a second CDP-diacylglycerol to PG. It requires a divalent metal cation cofactor.

Proteins
Glycerol-3-phosphate dehydrogenase [NAD(+)], cytoplasmic (GPD1, Q5EA88); Glycerol-3-phosphate dehydrogenase [NAD(+)], cytoplasmic (GPD1, Q2HJE6); Phosphatidate cytidylyltransferase 2 (CDS2, A0JNC1); CDP-diacylglycerol--glycerol-3-phosphate 3-phosphatidyltransferase, mitochondrial (PGS1, Q2KJ28); Glycerol-3-phosphate acyltransferase; 1-Acyl-sn-glycerol-3-phosphate acyltransferase epsilon; Phosphatidylglycerophosphatase and protein-tyrosine phosphatase 1; Cardiolipin synthase

Genes in the diagram
GPAM, AGPAT4, PTPMT1, CRLS1

Metabolites
Anteisotridecanoyl-CoA; CDP-DG(a-13:0/i-21:0); CDP-DG(i-15:0/a-25:0); Coenzyme A; Cytidine monophosphate; Cytidine triphosphate; Dihydroxyacetone phosphate; Glycerol 3-phosphate; Hydrogen Ion; Isoheneicosanoyl-CoA; LysoPA(a-13:0/0:0); NAD; NADH; PA(a-13:0/i-21:0); PG(16:0/16:0); PGP(a-13:0/i-21:0); Phosphate; Pyrophosphate; Water

Reactions among these elements
1. Dihydroxyacetone phosphate + NADH => Glycerol 3-phosphate + NAD; enzyme: Glycerol-3-phosphate dehydrogenase [NAD(+)], cytoplasmic (GPD1)
2. Anteisotridecanoyl-CoA + Glycerol 3-phosphate => Coenzyme A + LysoPA(a-13:0/0:0); enzyme: Glycerol-3-phosphate acyltransferase
3. LysoPA(a-13:0/0:0) + Isoheneicosanoyl-CoA => PA(a-13:0/i-21:0) + Coenzyme A; enzyme: 1-Acyl-sn-glycerol-3-phosphate acyltransferase epsilon
4. Cytidine triphosphate + PA(a-13:0/i-21:0) => Pyrophosphate + CDP-DG(a-13:0/i-21:0); enzyme: Phosphatidate cytidylyltransferase 2
5. CDP-DG(a-13:0/i-21:0) + Glycerol 3-phosphate => PGP(a-13:0/i-21:0) + Cytidine monophosphate; enzyme: CDP-diacylglycerol--glycerol-3-phosphate 3-phosphatidyltransferase, mitochondrial

References
PMID 16305752, PMID 16276094, PMID 19393038